Pathway: Starch and sucrose metabolism - Methanosarcina thermophila CHTI-55
KEGG pathway mthe00500
Organism: Methanosarcina thermophila CHTI-55 (Prokaryotes > Archaea > Methanobacteriota > Methanosarcina)
The steps and any description are KEGG's general ones. This genome's genes are matched to them by orthology.
Class: Metabolism > Carbohydrate metabolism

## Glycogen degradation, glycogen => glucose-6P (module M00855, partly present)
1. Starch => D-Glucose 1-phosphate. Starch + Orthophosphate <=> Amylose + D-Glucose 1-phosphate (R02111, EC 2.4.1.1). Catalysed by glycogen phosphorylase: MSTHC_0149.
2. D-Glucose 1-phosphate <=> D-Glucose 6-phosphate (R08639, EC 5.4.2.2). Catalysed by phosphomannomutase / phosphoglucomutase: MSTHC_1242.

## Further reactions
  D-Glucose 1-phosphate => UDP-glucose. UTP + D-Glucose 1-phosphate <=> Diphosphate + UDP-glucose (R00289, EC 2.7.7.9). Catalysed by UTP--glucose-1-phosphate uridylyltransferase: MSTHC_1589.
  UDP-glucose => Amylose. UDP-glucose + Amylose <=> UDP + Amylose (R00292, EC 2.4.1.11). Catalysed by glycogen synthase: MSTHC_2113, MSTHC_2539.
  D-Glucose 6-phosphate <=> D-Fructose 6-phosphate (R00771, EC 5.3.1.9). Catalysed by glucose-6-phosphate isomerase, archaeal: MSTHC_2134, MSTHC_2005.
  Starch <=> Dextrin + Maltose (R02112, EC 3.2.1.1). Catalysed by alpha-amylase: MSTHC_1807; alpha-amylase: MSTHC_1806.
  Maltodextrin => Maltose. Maltodextrin + H2O <=> Maltose (R11262, EC 3.2.1.1). Catalysed by alpha-amylase: MSTHC_1807; alpha-amylase: MSTHC_1806.
  D-Fructose => D-Fructose 6-phosphate. ATP + D-Fructose <=> ADP + D-Fructose 6-phosphate (R00760, EC 2.7.1.4). Catalysed by fructokinase: MSTHC_0266.
